Path2Models BMID000000142157: Tropane, piperidine and pyridine alkaloid biosynthesis
Organism: Corynebacterium pseudotuberculosis PAT10
2 reactions and 3 genes.
The model assigns no subsystems; reactions are grouped by the KEGG pathway of their KEGG reaction, so a group may be only a fragment of its pathway. Arrows are two-way because the pipeline did not curate directions.

1. L-Phenylalanine:2-oxoglutarate aminotransferase, EC 2.6.1.1, 2.6.1.24, 2.6.1.42, 2.6.1.5, 2.6.1.57, 2.6.1.58, 2.6.1.60, 2.6.1.7, 2.6.1.9
   2-oxoglutarate + L-phenylalanine <-> keto-phenylpyruvate + L-glutamate  (intracellular)
   Genes: CpPAT10_0121 or CpPAT10_1357 or CpPAT10_1491

2. L-phenylalanine:pyruvate aminotransferase, EC 2.6.1.58
   pyruvate + L-phenylalanine <-> keto-phenylpyruvate + L-alanine zwitterion  (intracellular)
   Genes: CpPAT10_0121 or CpPAT10_1357 or CpPAT10_1491

Genes: CpPAT10_0121, CpPAT10_1357, CpPAT10_1491